menaquinol-10 biosynthesis in an organism or community that the file does not name
Subsystem of L_lactis_310 (DriesClose/Validation-PaRMMoSaHN), a genome-scale metabolic model of an organism or community that the file does not name. It holds 3 reactions and 1 gene.

reaction | equation | compartment | EC | gene rule | PMID
rxn04674_c0: rxn04674 | S-Adenosyl-L-methionine + Demethylphylloquinone => H+ + S-Adenosyl-homocysteine + Vitamin K1 | cytosol | 2.1.1.163 | MAHDIM_09405 | -
rxn08130_c0: S-adenosylmethione:2-demthylmenaquinole methyltransferase (menaquinone 8) | S-Adenosyl-L-methionine + 2-Demethylmenaquinol 8 => H+ + S-Adenosyl-homocysteine + Menaquinol 8 | cytosol | 2.1.1.163 | MAHDIM_09405 | -
rxn25456_c0: RXN-9220 | S-Adenosyl-L-methionine + 2-[(2E,6E,10E,14E,18E)-3,7,11,15,19,23-hexamethyltetracosa-2,6,10,14,18,22-hexaen-1-yl]naphthalene-1,4-diol => H+ + S-Adenosyl-homocysteine + Menaquinol6 | cytosol | 2.1.1.163 | MAHDIM_09405 | -